Degradation of aromatic compounds - Microlunatus elymi
KEGG pathway mik01220
Organism: Microlunatus elymi (Prokaryotes > Bacteria > Actinomycetota > Microlunatus)
Derived from the reference map by orthology, which does not show that the pathway is active here.
Only part of this genome's gene assignments is listed here.
Class: Pathway map

## Reactions
- 2-Hydroxy-2,4-pentadienoate => 4-Hydroxy-2-oxopentanoate. 2-Hydroxy-2,4-pentadienoate + H2O <=> 4-Hydroxy-2-oxopentanoate (R02601, EC 4.2.1.80). Catalysed by 2-keto-4-pentenoate hydratase: FOE78_11035.
- trans-Cinnamate => cis-3-(3-Carboxyethenyl)-3,5-cyclohexadiene-1,2-diol. trans-Cinnamate + Oxygen + NADH + H+ <=> cis-3-(3-Carboxyethenyl)-3,5-cyclohexadiene-1,2-diol + NAD+ (R06783, EC 1.14.12.19). Catalysed by 3-phenylpropionate/trans-cinnamate dioxygenase ferredoxin component: FOE78_17695.
- 2-Hydroxy-5-carboxymethylmuconate semialdehyde => 5-Carboxymethyl-2-hydroxymuconate. 2-Hydroxy-5-carboxymethylmuconate semialdehyde + NAD+ + H2O <=> 5-Carboxymethyl-2-hydroxymuconate + NADH + H+ (R04418, EC 1.2.1.60). Catalysed by 5-carboxymethyl-2-hydroxymuconic-semialdehyde dehydrogenase: hpaE (FOE78_02965).
- 2-Oxo-2,3-dihydrofuran-5-acetate => 3-Oxoadipate. 2-Oxo-2,3-dihydrofuran-5-acetate + H2O <=> 3-Oxoadipate (R02991, EC 3.1.1.24). Catalysed by 3-oxoadipate enol-lactonase / 4-carboxymuconolactone decarboxylase: pcaC (FOE78_11915).
- 3,4-Dihydroxybenzoate => 3-Carboxy-cis,cis-muconate. 3,4-Dihydroxybenzoate + Oxygen <=> 3-Carboxy-cis,cis-muconate (R01631, EC 1.13.11.3). Catalysed by protocatechuate 3,4-dioxygenase, alpha subunit: pcaG (FOE78_11925); protocatechuate 3,4-dioxygenase, beta subunit: pcaH (FOE78_11930).
- 3-Carboxy-cis,cis-muconate => 2-Carboxy-2,5-dihydro-5-oxofuran-2-acetate. 2-Carboxy-2,5-dihydro-5-oxofuran-2-acetate <=> 3-Carboxy-cis,cis-muconate (R03307, EC 5.5.1.2). Catalysed by 3-carboxy-cis,cis-muconate cycloisomerase: FOE78_11920.
- 2-Carboxy-2,5-dihydro-5-oxofuran-2-acetate => 2-Oxo-2,3-dihydrofuran-5-acetate. 2-Carboxy-2,5-dihydro-5-oxofuran-2-acetate <=> 2-Oxo-2,3-dihydrofuran-5-acetate + CO2 (R03470, EC 4.1.1.44). Catalysed by 4-carboxymuconolactone decarboxylase: FOE78_02990, FOE78_10750, FOE78_12425; 3-oxoadipate enol-lactonase / 4-carboxymuconolactone decarboxylase: pcaC.
- Phenylpropanoate => cis-3-(Carboxy-ethyl)-3,5-cyclo-hexadiene-1,2-diol. Phenylpropanoate + Oxygen + NADH + H+ <=> cis-3-(Carboxy-ethyl)-3,5-cyclo-hexadiene-1,2-diol + NAD+ (R06782, EC 1.14.12.19). Catalysed by 3-phenylpropionate/trans-cinnamate dioxygenase ferredoxin component: FOE78_17695.
